beta-Alanine metabolism in Bifidobacterium thermophilum RBL67
Subsystem of KBase model GCF_000347695.1, a genome-scale metabolic model of Bifidobacterium thermophilum RBL67. It holds 3 reactions and 1 gene.
The model file names no subsystems; reactions are grouped by the subsystem or pathway that their identifiers have in BiGG, VMH, KEGG or MetaCyc, so a group may be only a fragment of its pathway.

1. L-aspartate 1-carboxy-lyase (beta-alanine-forming) (rxn00346_c0), EC 4.1.1.11, 4.1.1.15
   L-Aspartate + H+ => CO2 + beta-Alanine  (cytosol)

2. 3-aminopropanal:NAD+ oxidoreductase (rxn00653_c0), EC 1.2.1.-, 1.2.1.19, 1.2.1.3
   NADH + 2 H+ + beta-Alanine <=> H2O + NAD + 3-Aminopropanal  (cytosol)
   Genes: D805_RS05425

3. (R)-Pantoate:beta-alanine ligase (AMP-forming) (rxn01791_c0), EC 6.3.2.1
   ATP + beta-Alanine + Pantoate => PPi + AMP + 2 H+ + PAN  (cytosol)